EMBL GEMs Anaerostipes hadrus BPB5: Valine, leucine, and isoleucine metabolism
Organism: Anaerostipes hadrus BPB5
15 reactions and 11 genes.
The model file names no subsystems; reactions are grouped by the subsystem or pathway that their identifiers have in BiGG, VMH, KEGG or MetaCyc, so a group may be only a fragment of its pathway.

1. Acetolactate synthase, EC 2.2.1.6
   H+ + 2 Pyruvate => (S)-2-Acetolactate + CO2  (cytosol)
   Genes: WP_077327160.1 or (ilvN [WP_008392800_1] and WP_015530384.1) or (ilvN [WP_008392800_1] and WP_077327160.1)

2. Ketol-acid reductoisomerase (2,3-dihydroxy-3-methylbutanoate), EC 1.1.1.86
   (R)-2,3-Dihydroxy-3-methylbutanoate + NADP+ <=> (S)-2-Acetolactate + H+ + NADPH  (cytosol)
   Genes: ilvC [WP_008392799_1]

3. Dihydroxy-acid dehydratase (2,3-dihydroxy-3-methylbutanoate), EC 4.2.1.9
   (R)-2,3-Dihydroxy-3-methylbutanoate => 3-Methyl-2-oxobutanoate + H2O  (cytosol)
   Genes: ilvD [WP_008391468_1]

4. 2-isopropylmalate synthase, EC 2.3.3.13
   3-Methyl-2-oxobutanoate + Acetyl-CoA + H2O => 3-Carboxy-3-hydroxy-4-methylpentanoate + CoA + H+  (cytosol)
   Genes: WP_009204161.1

5. 2-isopropylmalate hydratase, EC 4.2.1.33
   2-Isopropylmaleate + H2O <=> 3-Carboxy-3-hydroxy-4-methylpentanoate  (cytosol)
   Genes: WP_009204192.1 and WP_077325570.1

6. Valine transaminase, EC 2.6.1.6
   2-Oxoglutarate + L-Valine <=> 3-Methyl-2-oxobutanoate + L-Glutamate  (cytosol)
   Genes: RBI15_RS10880 [WP_008391685_1]

7. Isoleucine transaminase, EC 2.6.1.42
   2-Oxoglutarate + L-Isoleucine <=> (S)-3-Methyl-2-oxopentanoate + L-Glutamate  (cytosol)
   Genes: RBI15_RS10880 [WP_008391685_1]

8. Leucine transaminase, EC 2.6.1.67
   2-Oxoglutarate + L-Leucine <=> 4-Methyl-2-oxopentanoate + L-Glutamate  (cytosol)
   Genes: RBI15_RS10880 [WP_008391685_1]

9. 3-isopropylmalate dehydrogenase, EC 1.1.1.85
   3-Carboxy-2-hydroxy-4-methylpentanoate + NAD+ => 3-Carboxy-4-methyl-2-oxopentanoate + H+ + NADH  (cytosol)
   Genes: WP_008391469.1

10. 2-Oxo-4-methyl-3-carboxypentanoate decarboxylation, EC 1.1.1.85
   3-Carboxy-4-methyl-2-oxopentanoate + H+ => 4-Methyl-2-oxopentanoate + CO2  (cytosol)
   Genes: none (spontaneous)

11. 3-isopropylmalate dehydratase, EC 4.2.1.33
   3-Carboxy-2-hydroxy-4-methylpentanoate <=> 2-Isopropylmaleate + H2O  (cytosol)
   Genes: WP_009204192.1 and WP_077325570.1

12. L-threonine deaminase, EC 4.3.1.19
   L-Threonine => 2-Oxobutanoate + Ammonium  (cytosol)
   Genes: ilvA [WP_009265131_1]

13. 2-aceto-2-hydroxybutanoate synthase, EC 2.2.1.6
   2-Oxobutanoate + H+ + Pyruvate => (S)-2-Aceto-2-hydroxybutanoate + CO2  (cytosol)
   Genes: (ilvN [WP_008392800_1] and WP_015530384.1) or (ilvN [WP_008392800_1] and WP_077327160.1)

14. Ketol-acid reductoisomerase (2-Acetolactate), EC 1.1.1.86
   (S)-2-Aceto-2-hydroxybutanoate + H+ + NADPH <=> (R)-2,3-Dihydroxy-3-methylpentanoate + NADP+  (cytosol)
   Genes: ilvC [WP_008392799_1]

15. Dihydroxy-acid dehydratase (2,3-dihydroxy-3-methylpentanoate), EC 4.2.1.9
   (R)-2,3-Dihydroxy-3-methylpentanoate => (S)-3-Methyl-2-oxopentanoate + H2O  (cytosol)
   Genes: ilvD [WP_008391468_1]